TBepi3475 (celawson87/reverseEcology): Citrate cycle (TCA cycle)
Organism: an organism or community that the file does not name
11 reactions and 10 genes.
The model file names no subsystems; reactions are grouped by the subsystem or pathway that their identifiers have in BiGG, VMH, KEGG or MetaCyc, so a group may be only a fragment of its pathway.

1. Isocitrate:NADP+ oxidoreductase (decarboxylating), EC 1.1.1.42
   NADP + Isocitrate <=> NADPH + H+ + Oxalosuccinate  (cytosol)
   Genes: TBepi3475_CDS_1113

2. Oxalosuccinate:NADP+ oxidoreductase (decarboxylating), EC 1.1.1.42, 4.1.1.-
   H+ + Oxalosuccinate => CO2 + 2-Oxoglutarate  (cytosol)
   Genes: TBepi3475_CDS_1113

3. 2-Oxoglutarate:Thiamin diphosphate 2-oxidoreductase(decarboxylating, EC 1.2.4.2
   2-Oxoglutarate + TPP + H+ => CO2 + 3-Carboxy-1-hydroxypropyl-ThPP  (cytosol)
   Genes: TBepi3475_CDS_1643 or TBepi3475_CDS_1953

4. 3-Carboxy-1-hydroxypropyl-ThPP:lipoamde, EC 1.2.4.2
   Lipoamide + 3-Carboxy-1-hydroxypropyl-ThPP <=> TPP + S-Succinyldihydrolipoamide  (cytosol)
   Genes: TBepi3475_CDS_1643 or TBepi3475_CDS_1953

5. succinyl-CoA:enzyme N6-(dihydrolipoyl)lysine S-succinyltransferase, EC 2.3.1.61
   Succinyl-CoA + Dihydrolipoamide <=> CoA + S-Succinyldihydrolipoamide  (cytosol)
   Genes: TBepi3475_CDS_1643

6. (S)-malate:NAD+ oxidoreductase, EC 1.1.1.299, 1.1.1.37
   NAD + L-Malate <=> NADH + Oxaloacetate + H+  (cytosol)
   Genes: TBepi3475_CDS_1114

7. Citrate oxaloacetate-lyase ((pro-3S)-CH2COO- -> acetyl-CoA), EC 2.3.3.1, 2.3.3.16, 2.3.3.3
   H2O + Acetyl-CoA + Oxaloacetate => CoA + H+ + Citrate  (cytosol)
   Genes: TBepi3475_CDS_1102

8. citrate hydro-lyase, EC 4.2.1.3, 4.2.1.4
   Citrate <=> H2O + cis-Aconitate  (cytosol)
   Genes: unknown gene and (TBepi3475_CDS_1570 or TBepi3475_CDS_1227)

9. isocitrate hydro-lyase, EC 4.2.1.3
   Isocitrate <=> H2O + cis-Aconitate  (cytosol)
   Genes: unknown gene and (TBepi3475_CDS_1570 or TBepi3475_CDS_1227)

10. (S)-Malate hydro-lyase, EC 4.2.1.2
   L-Malate <=> H2O + Fumarate  (cytosol)
   Genes: TBepi3475_CDS_990

11. Succinate:CoA ligase (ADP-forming), EC 6.2.1.5
   ATP + CoA + Succinate <=> ADP + Phosphate + Succinyl-CoA  (cytosol)
   Genes: TBepi3475_CDS_1168 and TBepi3475_CDS_1169

Genes: TBepi3475_CDS_1113, TBepi3475_CDS_1114, TBepi3475_CDS_1570, TBepi3475_CDS_1227, TBepi3475_CDS_1643, TBepi3475_CDS_1953, TBepi3475_CDS_990, TBepi3475_CDS_1102, TBepi3475_CDS_1168, TBepi3475_CDS_1169